A KEGG organism pathway
Organism: Francisella tularensis subsp. holarctica FTT_1 (Prokaryotes > Bacteria > other Gammaproteobacteria > Francisella)
Genes are placed on KEGG's reference pathway by orthology. The organism may not use every step.

## Reaction sequence 1
Step 1: Acetyl-CoA <=> Acetyl phosphate. Acetyl-CoA + Orthophosphate <=> CoA + Acetyl phosphate (R00230, EC 2.3.1.8). Catalysed by phosphate acetyltransferase: pta (DA46_726).
Step 2: Acetyl phosphate <=> Acetate. ATP + Acetate <=> ADP + Acetyl phosphate (R00315, EC 2.7.2.1). Catalysed by acetate kinase: ackA (DA46_727).

## Reaction sequence 2 (genes listed for only part of it)
Step 1: Acetyl-CoA => Pyruvate. Reaction R01196 or R10866. No gene is listed for this step.
Step 2: Pyruvate => Phosphoenolpyruvate. ATP + Pyruvate + Orthophosphate <=> AMP + Phosphoenolpyruvate + Diphosphate (R00206, EC 2.7.9.1). Catalysed by pyruvate, orthophosphate dikinase: ppdK (DA46_598).
Step 3: Phosphoenolpyruvate => Oxaloacetate. Reaction R00345. No gene is listed for this step.
Step 4: Oxaloacetate => (S)-Malate. (S)-Malate + NAD+ <=> Oxaloacetate + NADH + H+ (R00342, EC 1.1.1.37). Catalysed by malate dehydrogenase: mdh (DA46_1816).
Step 5: (S)-Malate <=> Fumarate. (S)-Malate <=> Fumarate + H2O (R01082, EC 4.2.1.2). Catalysed by fumarate hydratase, class I: DA46_163; fumarate hydratase, class II: fumC (DA46_501).
Step 6: Fumarate <=> Succinate. Quinone + Succinate <=> Hydroquinone + Fumarate (R02164, EC 1.3.5.1). Catalysed by succinate dehydrogenase flavoprotein subunit: sdhA (DA46_939); succinate dehydrogenase iron-sulfur subunit: DA46_940; succinate dehydrogenase cytochrome b subunit: sdhC (DA46_937); succinate dehydrogenase membrane anchor subunit: sdhD (DA46_938).
Step 7: Succinate => Succinyl-CoA. ATP + Succinate + CoA <=> ADP + Orthophosphate + Succinyl-CoA (R00405, EC 6.2.1.5). Catalysed by succinyl-CoA synthetase alpha subunit: sucD (DA46_1195); succinyl-CoA synthetase beta subunit: sucC (DA46_1196).
Step 8: Succinyl-CoA => 2-Oxoglutarate. Reaction R01197. No gene is listed for this step.
Step 9: 2-Oxoglutarate => Isocitrate. Isocitrate + NADP+ <=> 2-Oxoglutarate + CO2 + NADPH + H+ (R00267, EC 1.1.1.42). Catalysed by isocitrate dehydrogenase: DA46_95.
Step 10: Isocitrate => cis-Aconitate. Isocitrate <=> cis-Aconitate + H2O (R01900, EC 4.2.1.3). Catalysed by aconitate hydratase: acnA (DA46_954).
Step 11: cis-Aconitate => Citrate. Citrate <=> cis-Aconitate + H2O (R01325, EC 4.2.1.3). Catalysed by aconitate hydratase: acnA.
Step 12: Citrate => (3S)-Citryl-CoA. Reaction R01322. No gene is listed for this step.
Step 13: (3S)-Citryl-CoA => Oxaloacetate + Acetyl-CoA. Reaction R00354. No gene is listed for this step.

## Further reactions
* Acetyl-CoA => Malonyl-CoA. ATP + Acetyl-CoA + HCO3- <=> ADP + Orthophosphate + Malonyl-CoA (R00742, EC 6.4.1.2). Catalysed by acetyl-CoA carboxylase, biotin carboxylase subunit: accC (DA46_1156); acetyl-CoA carboxylase carboxyl transferase subunit alpha: accA (DA46_415); acetyl-CoA carboxylase carboxyl transferase subunit beta: accD (DA46_1461); acetyl-CoA carboxylase biotin carboxyl carrier protein: accB (DA46_1155).
* 10-Formyltetrahydrofolate => 5,10-Methenyltetrahydrofolate. 5,10-Methenyltetrahydrofolate + H2O <=> 10-Formyltetrahydrofolate + H+ (R01655, EC 3.5.4.9). Catalysed by methylenetetrahydrofolate dehydrogenase (NADP+) / methenyltetrahydrofolate cyclohydrolase: folD (DA46_312).
* 5,10-Methenyltetrahydrofolate => 5,10-Methylenetetrahydrofolate. 5,10-Methylenetetrahydrofolate + NADP+ <=> 5,10-Methenyltetrahydrofolate + NADPH (R01220, EC 1.5.1.5). Catalysed by methylenetetrahydrofolate dehydrogenase (NADP+) / methenyltetrahydrofolate cyclohydrolase: folD.
* Acetate => Acetyl-CoA. ATP + Acetate + CoA <=> AMP + Diphosphate + Acetyl-CoA (R00235, EC 6.2.1.1). Catalysed by acetyl-CoA synthetase: DA46_1412.

The pathway described above: Carbon fixation pathways in prokaryotes - Francisella tularensis subsp. holarctica FTT_1
KEGG pathway ftc00720
Class: Metabolism > Energy metabolism

Carbon fixation is an important pathway for autotrophs living in various environments. Plants and cyanobacteria fix CO2 as organic compounds using solar energy mainly by the reductive pentose phosphate cycle (also called Calvin cycle, Calvin-Benson cycle, or Calvin-Benson-Bassham cycle). There are, at least, five additional carbon fixation pathways known to exist in autotrophic bacteria and archaea, which differ in reducing compounds, energy source, and oxygen sensitivity of enzymes. (i) The reductive citric acid cycle (Arnon-Buchanan cycle) is found in microaerophiles and anaerobes, such as green sulfur bacteria. In one complete turn of this cycle, four molecules of CO2 are fixed by the enzymes that are sensitive to oxygen, resulting in the production of one molecule of oxaloacetate, which is itself an intermediate of the cycle. (ii) The reductive acetyl-CoA pathway (Wood-Ljungdahl pathway) is found in strictly anaerobic bacteria and archaea (Proteobacteria, Planctomycetes, Spirochaetes, and Euryarchaeota), some of which are methane-forming. A bifunctional enzyme, carbon monoxide dehydrogenase/acetyl-CoA synthase, catalyzes the reactions from CO2 to CO and from CO2 to a methyl group, and then to generate acetyl-CoA. (iii) The 3-hydroxypropionate bicycle is found in some green non-sulphur bacteria of the family Chloroflexaceae. In one complete turn of this bicycle, three molecules of bicarbonate are converted into one molecule of pyruvate. In addition, this bicycle provides the secondary benefit of useful intermediates for biosynthesis: acetyl-CoA, glyoxylate, and succinyl-CoA. (iv) The hydroxypropionate-hydroxybutyrate cycle is found in aerobic Crenarchaeota, Acidianus, Metallosphaera, and Sulfolobales. Some of the intermediates and the carboxylation reactions are the same as in the 3-hydroxypropionate bicycle. One complete turn of this cycle generates two molecules of acetyl-CoA, one of which is reutilized in the the cycle and the other is removed for cell material biosynthesis. (v) The dicarboxylate-hydroxybutyrate cycle was named after its intermediates: succinate (a kind of dicarboxylate) and hydroxybutyrate. This cycle has been found only in Ignicoccus hospitals, a strictly anaerobic hyperthermophilic archaea. Recent genome study suggests that this cycle may exist in Desulfurococcales (to which Ignicoccus belongs) and Thermoproteales (a taxon close to the origin of archaea). The first half of the cycle, from acetyl-CoA to succinate-CoA, corresponds to the reductive citric acid cycle and the latter half of the cycle, from succinate-CoA to two molecules of acetyl-CoA, corresponds to the hydroxypropionate-hydroxybutyrate cycle.

## Modules complete in this genome
* Phosphate acetyltransferase-acetate kinase pathway, acetyl-CoA => acetate (M00579)
